A KEGG organism pathway
Organism: Nonomuraea fuscirosea (Prokaryotes > Bacteria > Actinomycetota > Nonomuraea)
Projected from a reference pathway through KEGG orthologs, so not all of it need apply to this organism.

## Reaction sequence 1
Step 1: beta-D-Glucose 6-phosphate => D-Glucono-1,5-lactone 6-phosphate. beta-D-Glucose 6-phosphate + NADP+ <=> D-Glucono-1,5-lactone 6-phosphate + NADPH + H+ (R02736, EC 1.1.1.363, 1.1.1.49). Catalysed by glucose-6-phosphate 1-dehydrogenase: zwf (OIE67_12430), zwf (OIE67_24735), zwf (OIE67_25855), OIE67_50425. Alternatively: beta-D-Glucose 6-phosphate + NAD+ <=> D-Glucono-1,5-lactone 6-phosphate + NADH + H+ (R10907, EC 1.1.1.363). Catalysed by glucose-6-phosphate 1-dehydrogenase: zwf, OIE67_50425.
Step 2: D-Glucono-1,5-lactone 6-phosphate => 6-Phospho-D-gluconate. D-Glucono-1,5-lactone 6-phosphate + H2O <=> 6-Phospho-D-gluconate (R02035, EC 3.1.1.31). Catalysed by 6-phosphogluconolactonase: pgl (OIE67_12420); 6-phosphogluconolactonase: OIE67_28750.
Step 3: 6-Phospho-D-gluconate => D-Ribulose 5-phosphate. 6-Phospho-D-gluconate + NADP+ <=> D-Ribulose 5-phosphate + CO2 + NADPH + H+ (R01528, EC 1.1.1.44). Catalysed by 6-phosphogluconate dehydrogenase: gndA (OIE67_24215), gnd (OIE67_47680). Alternatively: 6-Phospho-D-gluconate + NAD+ <=> D-Ribulose 5-phosphate + CO2 + NADH + H+ (R10221, EC 1.1.1.343). Catalysed by 6-phosphogluconate dehydrogenase: gndA, gnd.
Step 4: D-Ribulose 5-phosphate <=> D-Xylulose 5-phosphate (R01529, EC 5.1.3.1). Catalysed by ribulose-phosphate 3-epimerase: rpe (OIE67_28375).
Step 5: From the product of step 3: D-Ribulose 5-phosphate <=> D-Ribose 5-phosphate. D-Ribose 5-phosphate <=> D-Ribulose 5-phosphate (R01056, EC 5.3.1.6). Catalysed by ribose 5-phosphate isomerase B: OIE67_02640, OIE67_05415.
Step 6: D-Ribose 5-phosphate + D-Xylulose 5-phosphate <=> Sedoheptulose 7-phosphate + D-Glyceraldehyde 3-phosphate. Sedoheptulose 7-phosphate + D-Glyceraldehyde 3-phosphate <=> D-Ribose 5-phosphate + D-Xylulose 5-phosphate (R01641, EC 2.2.1.1). Catalysed by transketolase: OIE67_01845, tkt (OIE67_12445), OIE67_32955, OIE67_32960.
Step 7: Sedoheptulose 7-phosphate + D-Glyceraldehyde 3-phosphate <=> D-Erythrose 4-phosphate + D-Fructose 6-phosphate (R08575, EC 2.2.1.2). Catalysed by transaldolase: tal (OIE67_12440).
Step 8: D-Erythrose 4-phosphate + D-Xylulose 5-phosphate <=> D-Fructose 6-phosphate + D-Glyceraldehyde 3-phosphate. D-Fructose 6-phosphate + D-Glyceraldehyde 3-phosphate <=> D-Erythrose 4-phosphate + D-Xylulose 5-phosphate (R01067, EC 2.2.1.1). Catalysed by transketolase: OIE67_01845, tkt, OIE67_32955, OIE67_32960.
Step 9: D-Fructose 6-phosphate <=> alpha-D-Glucose 6-phosphate. alpha-D-Glucose 6-phosphate <=> D-Fructose 6-phosphate (R13199, EC 5.3.1.9). Catalysed by glucose-6-phosphate isomerase: OIE67_12435, pgi (OIE67_24740).
Step 10: alpha-D-Glucose 6-phosphate <=> beta-D-Glucose 6-phosphate (R02739, EC 5.3.1.9). Catalysed by glucose-6-phosphate isomerase: OIE67_12435, pgi.

## Reaction sequence 2
Step 1: alpha-D-Glucose => alpha-D-Glucose 6-phosphate. ATP + alpha-D-Glucose <=> ADP + alpha-D-Glucose 6-phosphate (R01786, EC 2.7.1.2). Catalysed by glucokinase: glk (OIE67_25865); glucokinase: OIE67_06795, OIE67_09350, OIE67_28830, OIE67_31780, OIE67_38405, OIE67_41535, OIE67_54225. Alternatively: Polyphosphate + alpha-D-Glucose <=> Polyphosphate + alpha-D-Glucose 6-phosphate (R02189, EC 2.7.1.63). Catalysed by polyphosphate glucokinase: OIE67_06990.
Step 2: alpha-D-Glucose 6-phosphate <=> D-Fructose 6-phosphate. Reaction R13199 (OIE67_12435, pgi), as in step 9 of reaction sequence 1.
Step 3: D-Fructose 6-phosphate => D-Fructose 1,6-bisphosphate. ATP + D-Fructose 6-phosphate <=> ADP + D-Fructose 1,6-bisphosphate (R00756, EC 2.7.1.11). Catalysed by ATP-dependent phosphofructokinase / diphosphate-dependent phosphofructokinase: OIE67_28740.
Step 4: D-Fructose 1,6-bisphosphate <=> Glycerone phosphate + D-Glyceraldehyde 3-phosphate (R01068, EC 4.1.2.13). Catalysed by fructose-bisphosphate aldolase, class II: OIE67_41915, fbaA (OIE67_49030).
Step 5: Glycerone phosphate <=> D-Glyceraldehyde 3-phosphate. D-Glyceraldehyde 3-phosphate <=> Glycerone phosphate (R01015, EC 5.3.1.1). Catalysed by triosephosphate isomerase (TIM): tpiA (OIE67_12365).
Step 6: D-Glyceraldehyde 3-phosphate <=> 3-Phospho-D-glyceroyl phosphate. D-Glyceraldehyde 3-phosphate + Orthophosphate + NAD+ <=> 3-Phospho-D-glyceroyl phosphate + NADH + H+ (R01061, EC 1.2.1.12). Catalysed by glyceraldehyde 3-phosphate dehydrogenase (phosphorylating): gap (OIE67_12355).
Step 7: 3-Phospho-D-glyceroyl phosphate <=> 3-Phospho-D-glycerate. ATP + 3-Phospho-D-glycerate <=> ADP + 3-Phospho-D-glyceroyl phosphate (R01512, EC 2.7.2.3). Catalysed by phosphoglycerate kinase: OIE67_12360.
Step 8: 3-Phospho-D-glycerate <=> 2-Phospho-D-glycerate. 2-Phospho-D-glycerate <=> 3-Phospho-D-glycerate (R01518, EC 5.4.2.11). Catalysed by 2,3-bisphosphoglycerate-dependent phosphoglycerate mutase: OIE67_42790; 2,3-bisphosphoglycerate-dependent phosphoglycerate mutase: OIE67_28140, OIE67_53650.
Step 9: 2-Phospho-D-glycerate <=> Phosphoenolpyruvate. 2-Phospho-D-glycerate <=> Phosphoenolpyruvate + H2O (R00658, EC 4.2.1.11). Catalysed by enolase 1/2/3: eno (OIE67_44120), eno (OIE67_54055).
Step 10: Phosphoenolpyruvate => Pyruvate. ATP + Pyruvate <=> ADP + Phosphoenolpyruvate (R00200, EC 2.7.1.40). Catalysed by pyruvate kinase: pyk (OIE67_27820).

## Reaction sequence 3
Step 1: Acetyl-CoA + Oxaloacetate <=> Citrate. Citrate + CoA <=> Acetyl-CoA + H2O + Oxaloacetate (R00351, EC 2.3.3.1, 2.3.3.3, 2.3.3.5). Catalysed by citrate synthase: OIE67_08860, OIE67_17275, OIE67_25505, OIE67_42530; 2-methylcitrate synthase: OIE67_41495; citrate (Re)-synthase: OIE67_08855.
Step 2: Citrate => Isocitrate. Citrate <=> cis-Aconitate + H2O (R01325, EC 4.2.1.3). Catalysed by aconitate hydratase A / 2-methylisocitrate dehydratase: acnA (OIE67_07695). Then: Isocitrate <=> cis-Aconitate + H2O (R01900, EC 4.2.1.3). Catalysed by aconitate hydratase A / 2-methylisocitrate dehydratase: acnA. Alternatively: Citrate <=> Isocitrate (R01324, EC 4.2.1.3). Catalysed by aconitate hydratase A / 2-methylisocitrate dehydratase: acnA.
Step 3: Isocitrate => 2-Oxoglutarate. Isocitrate + NADP+ <=> Oxalosuccinate + NADPH + H+ (R01899, EC 1.1.1.42). Catalysed by isocitrate dehydrogenase: OIE67_41485. Then: Oxalosuccinate <=> 2-Oxoglutarate + CO2 (R00268, EC 1.1.1.42). Catalysed by isocitrate dehydrogenase: OIE67_41485. Alternatively: Isocitrate + NADP+ <=> 2-Oxoglutarate + CO2 + NADPH + H+ (R00267, EC 1.1.1.42). Catalysed by isocitrate dehydrogenase: OIE67_41485.
Step 4: 2-Oxoglutarate + Enzyme N6-(lipoyl)lysine => [Dihydrolipoyllysine-residue succinyltransferase] S-succinyldihydrolipoyllysine. 2-Oxoglutarate + Thiamin diphosphate <=> 3-Carboxy-1-hydroxypropyl-ThPP + CO2 (R00621, EC 1.2.4.2). Catalysed by multifunctional 2-oxoglutarate metabolism enzyme: OIE67_00335. Then: 3-Carboxy-1-hydroxypropyl-ThPP + Enzyme N6-(lipoyl)lysine <=> [Dihydrolipoyllysine-residue succinyltransferase] S-succinyldihydrolipoyllysine + Thiamin diphosphate (R03316, EC 1.2.4.2). Catalysed by multifunctional 2-oxoglutarate metabolism enzyme: OIE67_00335. Alternatively: 2-Oxoglutarate + Enzyme N6-(lipoyl)lysine <=> [Dihydrolipoyllysine-residue succinyltransferase] S-succinyldihydrolipoyllysine + CO2 (R01700, EC 1.2.4.2). Catalysed by multifunctional 2-oxoglutarate metabolism enzyme: OIE67_00335.
Step 5: [Dihydrolipoyllysine-residue succinyltransferase] S-succinyldihydrolipoyllysine => Succinyl-CoA + Enzyme N6-(dihydrolipoyl)lysine. Succinyl-CoA + Enzyme N6-(dihydrolipoyl)lysine <=> CoA + [Dihydrolipoyllysine-residue succinyltransferase] S-succinyldihydrolipoyllysine (R02570, EC 2.3.1.61). Catalysed by multifunctional 2-oxoglutarate metabolism enzyme: OIE67_00335.
Step 6: Enzyme N6-(dihydrolipoyl)lysine => Enzyme N6-(lipoyl)lysine. Enzyme N6-(dihydrolipoyl)lysine + NAD+ <=> Enzyme N6-(lipoyl)lysine + NADH + H+ (R07618, EC 1.8.1.4). Catalysed by dihydrolipoyl dehydrogenase: lpdA (OIE67_29150), lpdA (OIE67_51300).
Alternative to steps 4-5: 2-Oxoglutarate <=> Succinyl-CoA. 2 Reduced ferredoxin + Succinyl-CoA + CO2 + 2 H+ <=> 2 Oxidized ferredoxin + 2-Oxoglutarate + CoA (R01197, EC 1.2.7.11, 1.2.7.3). Catalysed by 2-oxoglutarate/2-oxoacid ferredoxin oxidoreductase subunit alpha: OIE67_44730; 2-oxoglutarate/2-oxoacid ferredoxin oxidoreductase subunit beta: OIE67_44735.
Step 7: Succinyl-CoA <=> Succinate. ATP + Succinate + CoA <=> ADP + Orthophosphate + Succinyl-CoA (R00405, EC 6.2.1.5). Catalysed by succinyl-CoA synthetase alpha subunit: sucD (OIE67_34445), sucD (OIE67_41595); succinyl-CoA synthetase beta subunit: sucC (OIE67_34450), sucC (OIE67_41600).
Step 8: Succinate <=> Fumarate. Quinone + Succinate <=> Hydroquinone + Fumarate (R02164, EC 1.3.5.1). Catalysed by succinate dehydrogenase flavoprotein subunit: OIE67_54635, OIE67_54675; succinate dehydrogenase iron-sulfur subunit: OIE67_54630, OIE67_54680; succinate dehydrogenase cytochrome b subunit: OIE67_54670; succinate dehydrogenase flavoprotein subunit: frdA (OIE67_09155); succinate dehydrogenase iron-sulfur subunit: sdhB (OIE67_09160); succinate dehydrogenase subunit C: OIE67_09165; succinate dehydrogenase subunit D: OIE67_09170.
Step 9: Fumarate <=> (S)-Malate. (S)-Malate <=> Fumarate + H2O (R01082, EC 4.2.1.2). Catalysed by fumarate hydratase, class I: OIE67_54475; fumarate hydratase, class II: OIE67_54410.
Step 10: (S)-Malate <=> Oxaloacetate. (S)-Malate + NAD+ <=> Oxaloacetate + NADH + H+ (R00342, EC 1.1.1.37). Catalysed by malate dehydrogenase: OIE67_41435.

## Reaction sequence 4
Step 1: Acetyl-CoA + Oxaloacetate <=> Citrate. Reaction R00351 (OIE67_08860, OIE67_17275, OIE67_25505, OIE67_42530, OIE67_41495, OIE67_08855), as in step 1 of reaction sequence 3.
Step 2: Citrate => cis-Aconitate. Reaction R01325 (acnA), as in step 2 of reaction sequence 3.
Step 3: cis-Aconitate => Isocitrate. Reaction R01900 (acnA), as in step 2 of reaction sequence 3.
Step 4: Isocitrate => Glyoxylate. Isocitrate <=> Succinate + Glyoxylate (R00479, EC 4.1.3.1). Catalysed by isocitrate/methylisocitrate lyase: aceA (OIE67_25600).
Step 5: Acetyl-CoA + Glyoxylate <=> (S)-Malate. (S)-Malate + CoA <=> Acetyl-CoA + H2O + Glyoxylate (R00472, EC 2.3.3.9). Catalysed by malate synthase: aceB (OIE67_35070).
Step 6: (S)-Malate <=> Oxaloacetate. Reaction R00342 (OIE67_41435), as in step 10 of reaction sequence 3.

## Reaction sequence 5
Step 1: beta-D-Glucose 6-phosphate => D-Glucono-1,5-lactone 6-phosphate. Reaction R02736 (zwf, OIE67_50425), as in step 1 of reaction sequence 1.
Step 2: D-Glucono-1,5-lactone 6-phosphate => 6-Phospho-D-gluconate. Reaction R02035 (pgl, OIE67_28750), as in step 2 of reaction sequence 1.
Step 3: 6-Phospho-D-gluconate => 2-Dehydro-3-deoxy-6-phospho-D-gluconate. 6-Phospho-D-gluconate <=> 2-Dehydro-3-deoxy-6-phospho-D-gluconate + H2O (R02036, EC 4.2.1.12). Catalysed by phosphogluconate dehydratase: edd (OIE67_25860).
Step 4: 2-Dehydro-3-deoxy-6-phospho-D-gluconate <=> D-Glyceraldehyde 3-phosphate + Pyruvate (R05605, EC 4.1.2.14). Catalysed by 2-dehydro-3-deoxyphosphogluconate aldolase / (4S)-4-hydroxy-2-oxoglutarate aldolase: eda (OIE67_25870), OIE67_25920.

## Reaction sequence 6
Step 1: Glycine + Lipoylprotein <=> [Protein]-S8-aminomethyldihydrolipoyllysine + CO2 (R03425, EC 1.4.4.2). Catalysed by glycine cleavage system P protein (glycine dehydrogenase): gcvP (OIE67_23550).
Step 2: [Protein]-S8-aminomethyldihydrolipoyllysine + Tetrahydrofolate <=> Dihydrolipoylprotein + 5,10-Methylenetetrahydrofolate + Ammonia (R04125, EC 2.1.2.10). Catalysed by glycine cleavage system T protein (aminomethyltransferase): gcvT (OIE67_37440).
Step 3: Dihydrolipoylprotein => Lipoylprotein. Dihydrolipoylprotein + NAD+ <=> Lipoylprotein + NADH + H+ (R03815, EC 1.8.1.4). Catalysed by dihydrolipoyl dehydrogenase: lpdA.
Step 4: From the substrate of step 2: Glycine + Tetrahydrofolate => Ammonia + 5,10-Methylenetetrahydrofolate. Glycine + Tetrahydrofolate + NAD+ <=> 5,10-Methylenetetrahydrofolate + Ammonia + CO2 + NADH + H+ (R01221, EC 1.4.1.27). Catalysed by glycine cleavage system P protein (glycine dehydrogenase): gcvP; dihydrolipoyl dehydrogenase: lpdA; glycine cleavage system T protein (aminomethyltransferase): gcvT; glycine cleavage system H protein: gcvH (OIE67_37445).

## Reaction sequence 7
Step 1: 3-Phospho-D-glycerate => 3-Phosphonooxypyruvate. 3-Phospho-D-glycerate + NAD+ <=> 3-Phosphonooxypyruvate + NADH + H+ (R01513, EC 1.1.1.95). Catalysed by D-3-phosphoglycerate dehydrogenase / 2-oxoglutarate reductase: serA (OIE67_01135), OIE67_01600, OIE67_47155.
Step 2: 3-Phosphonooxypyruvate => O-Phospho-L-serine. O-Phospho-L-serine + 2-Oxoglutarate <=> 3-Phosphonooxypyruvate + L-Glutamate (R04173, EC 2.6.1.52). Catalysed by phosphoserine aminotransferase: serC (OIE67_42535).
Step 3: O-Phospho-L-serine => L-Serine. O-Phospho-L-serine + H2O <=> L-Serine + Orthophosphate (R00582, EC 3.1.3.3). Catalysed by phosphoserine phosphatase: serB (OIE67_45520).

## Reaction sequence 8
Step 1: Propanoyl-CoA => (S)-Methylmalonyl-CoA. ATP + Propanoyl-CoA + HCO3- <=> ADP + Orthophosphate + (S)-Methylmalonyl-CoA (R01859, EC 6.4.1.3). Catalysed by acetyl-CoA/propionyl-CoA/long-chain acyl-CoA carboxylase, biotin carboxylase, biotin carboxyl carrier protein: OIE67_40955; acetyl-CoA/propionyl-CoA carboxylase carboxyl transferase subunit: OIE67_06700, OIE67_22425; propionyl-CoA/long-chain acyl-CoA carboxylase carboxyl transferase subunit: OIE67_40725; acyl-CoA carboxylase epsilon subunit: OIE67_40730.
Step 2: (S)-Methylmalonyl-CoA => (R)-Methylmalonyl-CoA. (R)-Methylmalonyl-CoA <=> (S)-Methylmalonyl-CoA (R02765, EC 5.1.99.1). Catalysed by methylmalonyl-CoA/ethylmalonyl-CoA epimerase: OIE67_05135, mce (OIE67_37745).
Step 3: (R)-Methylmalonyl-CoA <=> Succinyl-CoA (R00833, EC 5.4.99.2). Catalysed by methylmalonyl-CoA mutase: scpA (OIE67_26635), OIE67_26640.

## Reaction sequence 9
Step 1: Acetyl-CoA <=> Acetyl phosphate. Acetyl-CoA + Orthophosphate <=> CoA + Acetyl phosphate (R00230, EC 2.3.1.8). Catalysed by phosphate acetyltransferase: pta (OIE67_14570).
Step 2: Acetyl phosphate <=> Acetate. ATP + Acetate <=> ADP + Acetyl phosphate (R00315, EC 2.7.2.1). Catalysed by acetate kinase: OIE67_14580, OIE67_24765, OIE67_25270.

## Reaction sequence 10 (genes listed for only part of it)
Step 1: CO2 + D-Ribulose 1,5-bisphosphate => 3-Phospho-D-glycerate. Reaction R00024. No gene is listed for this step.
Step 2: 3-Phospho-D-glycerate <=> 3-Phospho-D-glyceroyl phosphate. Reaction R01512 (OIE67_12360), as in step 7 of reaction sequence 2.
Step 3: 3-Phospho-D-glyceroyl phosphate <=> D-Glyceraldehyde 3-phosphate. Reaction R01061 (gap), as in step 6 of reaction sequence 2.
Step 4: D-Glyceraldehyde 3-phosphate <=> Glycerone phosphate. Reaction R01015 (tpiA), as in step 5 of reaction sequence 2.
Step 5: D-Glyceraldehyde 3-phosphate + Glycerone phosphate <=> D-Fructose 1,6-bisphosphate. Reaction R01068 (OIE67_41915, fbaA), as in step 4 of reaction sequence 2.
Step 6: D-Fructose 1,6-bisphosphate => D-Fructose 6-phosphate. D-Fructose 1,6-bisphosphate + H2O <=> D-Fructose 6-phosphate + Orthophosphate (R00762, EC 3.1.3.11). Catalysed by fructose-1,6-bisphosphatase II: glpX (OIE67_54510).
Step 7: D-Fructose 6-phosphate + D-Glyceraldehyde 3-phosphate <=> D-Erythrose 4-phosphate + D-Xylulose 5-phosphate. Reaction R01067 (OIE67_01845, tkt, OIE67_32955, OIE67_32960), as in step 8 of reaction sequence 1.
Step 8: D-Erythrose 4-phosphate + Glycerone phosphate => Sedoheptulose 1,7-bisphosphate. Sedoheptulose 1,7-bisphosphate <=> Glycerone phosphate + D-Erythrose 4-phosphate (R01829, EC 4.1.2.13). Catalysed by fructose-bisphosphate aldolase, class II: OIE67_41915, fbaA.
Step 9: From the product of step 7: D-Erythrose 4-phosphate + D-Fructose 6-phosphate <=> Sedoheptulose 7-phosphate + D-Glyceraldehyde 3-phosphate. Reaction R08575 (tal), as in step 7 of reaction sequence 1.
Step 10: From the product of step 8: Sedoheptulose 1,7-bisphosphate => Sedoheptulose 7-phosphate. Reaction R01845. No gene is listed for this step.
Step 11: Sedoheptulose 7-phosphate + D-Glyceraldehyde 3-phosphate <=> D-Ribose 5-phosphate + D-Xylulose 5-phosphate. Reaction R01641 (OIE67_01845, tkt, OIE67_32955, OIE67_32960), as in step 6 of reaction sequence 1.
Step 12: D-Ribose 5-phosphate <=> D-Ribulose 5-phosphate. Reaction R01056 (OIE67_02640, OIE67_05415), as in step 5 of reaction sequence 1.
Step 13: From the product of step 11: D-Xylulose 5-phosphate <=> D-Ribulose 5-phosphate. Reaction R01529 (rpe), as in step 4 of reaction sequence 1.
Step 14: D-Ribulose 5-phosphate => D-Ribulose 1,5-bisphosphate. Reaction R01523. No gene is listed for this step.

## Reaction sequence 11 (genes listed for only part of it)
Step 1: Acetyl-CoA <=> Pyruvate. 2 Reduced ferredoxin + Acetyl-CoA + CO2 + 2 H+ <=> 2 Oxidized ferredoxin + Pyruvate + CoA (R01196, EC 1.2.7.11). Catalysed by 2-oxoglutarate/2-oxoacid ferredoxin oxidoreductase subunit alpha: OIE67_44730; 2-oxoglutarate/2-oxoacid ferredoxin oxidoreductase subunit beta: OIE67_44735.
Step 2: Pyruvate => Phosphoenolpyruvate. ATP + Pyruvate + H2O <=> AMP + Phosphoenolpyruvate + Orthophosphate (R00199, EC 2.7.9.2). Catalysed by pyruvate, water dikinase: OIE67_20105. Alternatively: ATP + Pyruvate + Orthophosphate <=> AMP + Phosphoenolpyruvate + Diphosphate (R00206, EC 2.7.9.1). Catalysed by pyruvate, orthophosphate dikinase: ppdK (OIE67_34360).
Step 3: Phosphoenolpyruvate => Oxaloacetate. Orthophosphate + Oxaloacetate <=> H2O + Phosphoenolpyruvate + CO2 (R00345, EC 4.1.1.31). Catalysed by phosphoenolpyruvate carboxylase: OIE67_40710.
Step 4: Oxaloacetate <=> (S)-Malate. Reaction R00342 (OIE67_41435), as in step 10 of reaction sequence 3.
Step 5: (S)-Malate <=> Fumarate. Reaction R01082 (OIE67_54475, OIE67_54410), as in step 9 of reaction sequence 3.
Step 6: Fumarate <=> Succinate. Reaction R02164 (OIE67_54635, OIE67_54675, OIE67_54630, OIE67_54680, OIE67_54670, frdA, sdhB, OIE67_09165, OIE67_09170), as in step 8 of reaction sequence 3.
Step 7: Succinate <=> Succinyl-CoA. Reaction R00405 (sucD, sucC), as in step 7 of reaction sequence 3.
Step 8: Succinyl-CoA <=> 2-Oxoglutarate. Reaction R01197 (OIE67_44730, OIE67_44735), as in the alternative to steps 4-5 of reaction sequence 3.
Step 9: 2-Oxoglutarate <=> Isocitrate. Reaction R00267 (OIE67_41485), as in step 3 of reaction sequence 3.
Step 10: Isocitrate => cis-Aconitate. Reaction R01900 (acnA), as in step 2 of reaction sequence 3.
Step 11: cis-Aconitate => Citrate. Reaction R01325 (acnA), as in step 2 of reaction sequence 3.
Step 12: Citrate => (3S)-Citryl-CoA. Reaction R01322. No gene is listed for this step.
Step 13: (3S)-Citryl-CoA => Oxaloacetate + Acetyl-CoA. Reaction R00354. No gene is listed for this step.

## Reaction sequence 12 (genes listed for only part of it)
Step 1: D-Ribulose 1,5-bisphosphate => 2-Phosphoglycolate + 3-Phospho-D-glycerate. Reaction R03140. No gene is listed for this step.
Step 2: 2-Phosphoglycolate => Glycolate. Reaction R01334. No gene is listed for this step.
Step 3: Glycolate + Oxygen => Glyoxylate + Hydrogen peroxide. Reaction R00475. No gene is listed for this step.
Step 4: Hydrogen peroxide => Oxygen. 2 Hydrogen peroxide <=> Oxygen + 2 H2O (R00009, EC 1.11.1.6). Catalysed by catalase: OIE67_01775, OIE67_45415.
Step 5: From the product of step 3: Glyoxylate + L-Glutamate => 2-Oxoglutarate + Glycine. Glycine + 2-Oxoglutarate <=> Glyoxylate + L-Glutamate (R00372, EC 2.6.1.44). Catalysed by alanine-glyoxylate transaminase / serine-glyoxylate transaminase / serine-pyruvate transaminase: OIE67_32660.
Alternative to step 5: Glyoxylate => Glycine. L-Alanine + Glyoxylate <=> Pyruvate + Glycine (R00369, EC 2.6.1.44). Catalysed by alanine-glyoxylate transaminase / serine-glyoxylate transaminase / serine-pyruvate transaminase: OIE67_32660.
Step 6: Glycine => L-Serine. 5,10-Methylenetetrahydrofolate + Glycine + H2O <=> Tetrahydrofolate + L-Serine (R00945, EC 2.1.2.1). Catalysed by glycine hydroxymethyltransferase: OIE67_08050, OIE67_37890.
Step 7: L-Serine + Glyoxylate <=> Hydroxypyruvate + Glycine (R00588, EC 2.6.1.45). Catalysed by alanine-glyoxylate transaminase / serine-glyoxylate transaminase / serine-pyruvate transaminase: OIE67_32660.
Step 8: Hydroxypyruvate => D-Glycerate. Reaction R01388 or R01392. No gene is listed for this step.
Step 9: D-Glycerate => 3-Phospho-D-glycerate. Reaction R01514. No gene is listed for this step.
Step 10: From the product of step 7: Glycine => Ammonia. Reaction R01221 (gcvP, lpdA, gcvT, gcvH), as in step 4 of reaction sequence 6.

## Further reactions
Acetyl-CoA => Malonyl-CoA. ATP + Acetyl-CoA + HCO3- <=> ADP + Orthophosphate + Malonyl-CoA (R00742, EC 6.4.1.2). Catalysed by acetyl-CoA carboxylase, biotin carboxylase subunit: OIE67_00140; acetyl-CoA carboxylase biotin carboxyl carrier protein: OIE67_00145; acetyl-CoA/propionyl-CoA/long-chain acyl-CoA carboxylase, biotin carboxylase, biotin carboxyl carrier protein: OIE67_40955; acetyl-CoA/propionyl-CoA carboxylase carboxyl transferase subunit: OIE67_06700, OIE67_22425.
3-Methylfumaryl-CoA => (3S)-Citramalyl-CoA. 3-Methylfumaryl-CoA + H2O <=> (3S)-Citramalyl-CoA (R09282, EC 4.2.1.153). Catalysed by 3-methylfumaryl-CoA hydratase: OIE67_31995.
Crotonoyl-CoA <=> (S)-3-Hydroxybutanoyl-CoA. (S)-3-Hydroxybutanoyl-CoA <=> Crotonoyl-CoA + H2O (R03026, EC 4.2.1.150). Catalysed by short-chain-enoyl-CoA hydratase: OIE67_23345.
Acetoacetyl-CoA <=> Acetyl-CoA. 2 Acetyl-CoA <=> CoA + Acetoacetyl-CoA (R00238, EC 2.3.1.16, 2.3.1.9). Catalysed by acetyl-CoA C-acetyltransferase: OIE67_00290, OIE67_00540, OIE67_19760, OIE67_36035, OIE67_37740, OIE67_39830, OIE67_42460, OIE67_54125.
(2S)-Ethylmalonyl-CoA <=> (2R)-Ethylmalonyl-CoA (R09979, EC 5.1.99.1). Catalysed by methylmalonyl-CoA/ethylmalonyl-CoA epimerase: OIE67_05135, mce.
(S)-Malate <=> Pyruvate. (S)-Malate + NAD+ <=> Pyruvate + CO2 + NADH + H+ (R00214, EC 1.1.1.38). Catalysed by malate dehydrogenase (oxaloacetate-decarboxylating): OIE67_00250, OIE67_37700.
5,10-Methylenetetrahydromethanopterin => 5-Methyl-5,6,7,8-tetrahydromethanopterin. 5,10-Methylenetetrahydromethanopterin + Reduced coenzyme F420 <=> 5-Methyl-5,6,7,8-tetrahydromethanopterin + Coenzyme F420 (R04464, EC 1.5.98.2). Catalysed by 5,10-methylenetetrahydromethanopterin reductase: OIE67_14085.
Coenzyme M 7-mercaptoheptanoylthreonine-phosphate heterodisulfide => Coenzyme B + Coenzyme M. Coenzyme M 7-mercaptoheptanoylthreonine-phosphate heterodisulfide + Dihydromethanophenazine <=> Coenzyme B + Coenzyme M + Methanophenazine (R04540, EC 1.8.98.1). Catalysed by heterodisulfide reductase subunit D: OIE67_14060.
Acetate => Acetyl-CoA. ATP + Acetate + CoA <=> AMP + Diphosphate + Acetyl-CoA (R00235, EC 6.2.1.1). Catalysed by acetyl-CoA synthetase: OIE67_31455, OIE67_36550, acs (OIE67_49430).
10-Formyltetrahydrofolate => 5,10-Methenyltetrahydrofolate. 5,10-Methenyltetrahydrofolate + H2O <=> 10-Formyltetrahydrofolate + H+ (R01655, EC 3.5.4.9). Catalysed by methylenetetrahydrofolate dehydrogenase (NADP+) / methenyltetrahydrofolate cyclohydrolase: OIE67_11080, OIE67_41530; methenyltetrahydrofolate cyclohydrolase: OIE67_11085.
5,10-Methenyltetrahydrofolate => 5,10-Methylenetetrahydrofolate. 5,10-Methylenetetrahydrofolate + NADP+ <=> 5,10-Methenyltetrahydrofolate + NADPH (R01220, EC 1.5.1.5). Catalysed by methylenetetrahydrofolate dehydrogenase (NADP+) / methenyltetrahydrofolate cyclohydrolase: OIE67_11080, OIE67_41530.
5,10-Methylenetetrahydrofolate => 5-Methyltetrahydrofolate. 5-Methyltetrahydrofolate + NAD+ <=> 5,10-Methylenetetrahydrofolate + NADH + H+ (R07168, EC 1.5.1.54). Catalysed by methylenetetrahydrofolate reductase (NADH): OIE67_15665, metF (OIE67_28575).
3-Oxopropanoate => Acetyl-CoA. 3-Oxopropanoate + CoA + NAD+ <=> Acetyl-CoA + CO2 + NADH + H+ (R00705, EC 1.2.1.18, 1.2.1.27). Catalysed by malonate-semialdehyde dehydrogenase (acetylating) / methylmalonate-semialdehyde dehydrogenase: OIE67_36530.
3-Oxopropanoate => Acetyl-CoA. 3-Oxopropanoate + CoA + NADP+ <=> Acetyl-CoA + CO2 + NADPH + H+ (R00706, EC 1.2.1.18). Catalysed by malonate-semialdehyde dehydrogenase (acetylating) / methylmalonate-semialdehyde dehydrogenase: OIE67_36530.
2-Dehydro-3-deoxy-D-gluconate => 2-Dehydro-3-deoxy-6-phospho-D-gluconate. ATP + 2-Dehydro-3-deoxy-D-gluconate <=> ADP + 2-Dehydro-3-deoxy-6-phospho-D-gluconate (R01541, EC 2.7.1.45). Catalysed by 2-dehydro-3-deoxygluconokinase: OIE67_01785, OIE67_25925, OIE67_38280.
O-Acetyl-L-serine + Hydrogen sulfide => L-Cysteine. O-Acetyl-L-serine + Hydrogen sulfide <=> L-Cysteine + Acetate (R00897, EC 2.5.1.47). Catalysed by cysteine synthase: OIE67_01470.
D-Ribose 5-phosphate <=> 5-Phospho-alpha-D-ribose 1-diphosphate. ATP + D-Ribose 5-phosphate <=> AMP + 5-Phospho-alpha-D-ribose 1-diphosphate (R01049, EC 2.7.6.1). Catalysed by ribose-phosphate pyrophosphokinase: OIE67_43550, OIE67_53935.
2-Oxoglutarate <=> L-Glutamate. L-Glutamate + NADP+ + H2O <=> 2-Oxoglutarate + Ammonia + NADPH + H+ (R00248, EC 1.4.1.3). Catalysed by glutamate dehydrogenase (NAD(P)+): OIE67_14210, OIE67_34635.
(Z)-But-2-ene-1,2,3-tricarboxylate <=> (2S,3R)-3-Hydroxybutane-1,2,3-tricarboxylate. (2S,3R)-3-Hydroxybutane-1,2,3-tricarboxylate <=> (Z)-But-2-ene-1,2,3-tricarboxylate + H2O (R04425, EC 4.2.1.99). Catalysed by aconitate hydratase A / 2-methylisocitrate dehydratase: acnA.
D-Glyceraldehyde => D-Glycerate. D-Glyceraldehyde + H2O + Oxidized ferredoxin <=> D-Glycerate + H+ + Reduced ferredoxin (R08571, EC 1.2.7.5). Catalysed by aldehyde:ferredoxin oxidoreductase: OIE67_12915.
Pyruvate => Acetyl-CoA. Pyruvate + CoA + NAD+ <=> Acetyl-CoA + CO2 + NADH + H+ (R00209, EC 1.2.1.104). Catalysed by pyruvate dehydrogenase E1 component: aceE (OIE67_06765), aceE (OIE67_11390); dihydrolipoyl dehydrogenase: lpdA; pyruvate dehydrogenase E2 component (dihydrolipoyllysine-residue acetyltransferase): sucB (OIE67_29155).
Crotonoyl-CoA => Butanoyl-CoA. Butanoyl-CoA + NADP+ <=> Crotonoyl-CoA + NADPH + H+ (R09738, EC 1.3.1.86). Catalysed by crotonyl-CoA reductase: ccrA (OIE67_22430).
(S)-3-Hydroxybutanoyl-CoA <=> Acetoacetyl-CoA. (S)-3-Hydroxybutanoyl-CoA + NADP+ <=> Acetoacetyl-CoA + NADPH + H+ (R01976, EC 1.1.1.157). Catalysed by 3-hydroxybutyryl-CoA dehydrogenase: OIE67_07420, OIE67_22440.
2-Oxoglutarate => Succinyl-CoA. 2-Oxoglutarate + CoA + NAD+ <=> Succinyl-CoA + CO2 + NADH + H+ (R08549, EC 1.2.1.105). Catalysed by dihydrolipoyl dehydrogenase: lpdA; multifunctional 2-oxoglutarate metabolism enzyme: OIE67_00335.
alpha-D-Glucose 6-phosphate <=> beta-D-Fructose 6-phosphate (R02740, EC 5.3.1.9). Catalysed by glucose-6-phosphate isomerase: OIE67_12435, pgi.
L-Serine => Ammonia + Pyruvate. L-Serine <=> Pyruvate + Ammonia (R00220, EC 4.3.1.17, 4.3.1.19). Catalysed by L-serine dehydratase: OIE67_37450; threonine dehydratase: OIE67_04340, ilvA (OIE67_13785), OIE67_29445, OIE67_43985.
Ammonia => Carbamoyl phosphate. ATP + Ammonia + HCO3- <=> ADP + Carbamoyl phosphate + H2O (R00150, EC 2.7.2.2). Catalysed by carbamate kinase: arcC (OIE67_28500).
Formate => CO2. Formate + NAD+ <=> H+ + CO2 + NADH (R00519, EC 1.17.1.9). Catalysed by formate dehydrogenase major subunit: OIE67_12075, fdhF (OIE67_14930), fdhF (OIE67_50650); formate dehydrogenase iron-sulfur subunit: OIE67_12070, OIE67_50655; formate dehydrogenase subunit delta: OIE67_50645; formate dehydrogenase subunit gamma: OIE67_50660.
Formaldehyde => Formate. Formaldehyde + NAD+ + H2O <=> Formate + NADH + H+ (R00604, EC 1.2.1.46). Catalysed by glutathione-independent formaldehyde dehydrogenase: fdhA (OIE67_39395).
Formaldehyde => Formate. S-(Hydroxymethyl)glutathione + NAD+ <=> S-Formylglutathione + NADH + H+ (R06983, EC 1.1.1.284). Catalysed by S-(hydroxymethyl)glutathione dehydrogenase / alcohol dehydrogenase: OIE67_00405, OIE67_17740, OIE67_31635, OIE67_36365.
D-Glucono-1,5-lactone => D-Gluconic acid. D-Glucono-1,5-lactone + H2O <=> D-Gluconic acid (R01519, EC 3.1.1.17). Catalysed by gluconolactonase: OIE67_47415.

## Other genes on the map
OIE67_38185: glucose 1-dehydrogenase [K22969; EC 1.1.1.47]

This pathway is Carbon metabolism - Nonomuraea fuscirosea.
KEGG pathway nfs01200
Class: Pathway map

Carbon metabolism is the most basic aspect of life. This map presents an overall view of central carbon metabolism, where the number of carbons is shown for each compound denoted by a circle, excluding a cofactor (CoA, CoM, THF, or THMPT) that is replaced by an asterisk. The map contains carbon utilization pathways of glycolysis (map00010), pentose phosphate pathway (map00030), and citrate cycle (map00020), and six known carbon fixation pathways (map00710 and map00720) as well as some pathways of methane metabolism (map00680). The six carbon fixation pathways are: (1) reductive pentose phosphate cycle (Calvin cycle) in plants and cyanobacteria that perform oxygenic photosynthesis, (2) reductive citrate cycle in photosynthetic green sulfur bacteria and some chemolithoautotrophs, (3) 3-hydroxypropionate bi-cycle in photosynthetic green nonsulfur bacteria, two variants of 4-hydroxybutyrate pathways in Crenarchaeota called (4) hydroxypropionate-hydroxybutyrate cycle and (5) dicarboxylate-hydroxybutyrate cycle, and (6) reductive acetyl-CoA pathway in methanogenic bacteria.

## Modules complete in this genome
Serine biosynthesis, glycerate-3P => serine (M00020)
Citrate cycle, first carbon oxidation, oxaloacetate => 2-oxoglutarate (M00010)
Citrate cycle, second carbon oxidation, 2-oxoglutarate => oxaloacetate (M00011)
Glyoxylate cycle (M00012)
Glycolysis, core module involving three-carbon compounds (M00002)
Pentose phosphate pathway (Pentose phosphate cycle) (M00004)
PRPP biosynthesis, ribose-5P => PRPP (M00005)
Pentose phosphate pathway, oxidative phase, glucose-6P => ribulose-5P (M00006)
Glycolysis (Embden-Meyerhof pathway), glucose => pyruvate (M00001)
Pentose phosphate pathway, non-oxidative phase, fructose-6P => ribose-5P (M00007)
Entner-Doudoroff pathway, glucose-6P => glyceraldehyde-3P + pyruvate (M00008)
Citrate cycle (TCA cycle, Krebs cycle) (M00009)
Propanoyl-CoA metabolism, propanoyl-CoA => succinyl-CoA (M00741)
Glycine cleavage system (M00621)
Phosphate acetyltransferase-acetate kinase pathway, acetyl-CoA => acetate (M00579)
CAM (Crassulacean acid metabolism), dark (M00168)
Pyruvate oxidation, pyruvate => acetyl-CoA (M00307)
